Methane metabolism in Lactiplantibacillus plantarum DOMLa
Subsystem of Lactobacillus plantarum DOMLa (Tjmoutinho/Lactobacillus), a genome-scale metabolic model of Lactiplantibacillus plantarum DOMLa. It holds 3 reactions and 5 genes.
The model file names no subsystems; reactions are grouped by the subsystem or pathway that their identifiers have in BiGG, VMH, KEGG or MetaCyc, so a group may be only a fragment of its pathway.

- ATP + D-fructose-6-phosphate ⇌ ADP + H+ + D-fructose-1,6-bisphosphate in the cytosol. ATP:D-fructose-6-phosphate 1-phosphotransferase (EC 2.7.1.11), encoded by 1300221_._4_._peg_._1659 or (1300221_._4_._peg_._1167 or 1300221_._4_._peg_._872).
- H2O + D-fructose-1,6-bisphosphate → Phosphate + D-fructose-6-phosphate in the cytosol. D-Fructose-1,6-bisphosphate 1-phosphohydrolase (EC 3.1.3.11), encoded by 1300221_._4_._peg_._2148.
- D-fructose-1,6-bisphosphate ⇌ Glycerone-phosphate + Glyceraldehyde3-phosphate in the cytosol. D-fructose-1,6-bisphosphate D-glyceraldehyde-3-phosphate-lyase (glycerone-phosphate-forming) (EC 4.1.2.13), encoded by 1300221_._4_._peg_._299.

Genes: 1300221_._4_._peg_._1659, 1300221_._4_._peg_._1167, 1300221_._4_._peg_._872, 1300221_._4_._peg_._2148, 1300221_._4_._peg_._299